Fatty acid degradation in Pseudomonas aeruginosa PAO1 (part 13 of 17)
Subsystem of genome-scale metabolic model for Pseudomonas aeruginosa PAO1 (medeirosfilho1/Integration-paeruginosa), a genome-scale metabolic model of Pseudomonas aeruginosa PAO1. It holds 87 reactions and 54 genes.

(continued) PA3454) or (PA1737 and PA2815 and PA3426 and PA3454) or (PA1737 and PA2815 and PA3454) and PA4330 or (PA1737 and PA2815 and PA3454) and PA5188 or (PA1737 and PA2841 and PA2940 and PA4435) or (PA1737 and PA2841 and PA2940 and PA4994) or (PA1737 and PA2841 and foaB [PA3013] and PA4435) or (PA1737 and PA2841 and foaB [PA3013] and PA4994) or (PA1737 and PA2841 and PA3454 and PA4435) or (PA1737 and PA2841 and PA3454 and PA4994) or PA1737 and (PA2940 and faoA [PA3014] and PA4435) or PA1737 and (PA2940 and faoA [PA3014] and PA4994) or (PA1737 and PA2940 and PA3426 and PA4435) or (PA1737 and PA2940 and PA3426 and PA4994) or (PA1737 and PA2940 and PA4330 and PA4435) or (PA1737 and PA2940 and PA4330 and PA4994) or (PA1737 and PA2940 and PA4435) and PA5188 or (PA1737 and PA2940 and PA4994) and PA5188 or PA1737 and (foaB [PA3013] and faoA [PA3014] and PA4435) or PA1737 and (foaB [PA3013] and faoA [PA3014] and PA4994) or (PA1737 and foaB [PA3013] and PA3426 and PA4435) or (PA1737 and foaB [PA3013] and PA3426 and PA4994) or (PA1737 and foaB [PA3013] and PA4330 and PA4435) or (PA1737 and foaB [PA3013] and PA4330 and PA4994) or (PA1737 and foaB [PA3013] and PA4435) and PA5188 or (PA1737 and foaB [PA3013] and PA4994) and PA5188 or PA1737 and (faoA [PA3014] and PA3454 and PA4435) or PA1737 and (faoA [PA3014] and PA3454 and PA4994) or (PA1737 and PA3426 and PA3454 and PA4435) or (PA1737 and PA3426 and PA3454 and PA4994) or (PA1737 and PA3454 and PA4330 and PA4435) or (PA1737 and PA3454 and PA4330 and PA4994) or (PA1737 and PA3454 and PA4435) and PA5188 or (PA1737 and PA3454 and PA4994) and PA5188 or PA1748 and (PA2550 and PA2940 and faoA [PA3014]) or (PA1748 and PA2550 and PA2940 and PA5188) or PA1748 and (PA2550 and foaB [PA3013] and faoA [PA3014]) or (PA1748 and PA2550 and foaB [PA3013] and PA5188) or PA1748 and (PA2550 and faoA [PA3014] and PA3454) or (PA1748 and PA2550 and PA3454 and PA5188) or PA1748 and (PA2815 and PA2940 and faoA [PA3014]) or (PA1748 and PA2815 and PA2940 and PA5188) or PA1748 and (PA2815 and foaB [PA3013] and faoA [PA3014]) or (PA1748 and PA2815 and foaB [PA3013] and PA5188) or PA1748 and (PA2815 and faoA [PA3014] and PA3454) or (PA1748 and PA2815 and PA3454 and PA5188) or PA1748 and (PA2940 and faoA [PA3014] and PA4435) or PA1748 and (PA2940 and faoA [PA3014] and PA4994) or (PA1748 and PA2940 and PA4435 and PA5188) or (PA1748 and PA2940 and PA4994 and PA5188) or PA1748 and (foaB [PA3013] and faoA [PA3014] and PA4435) or PA1748 and (foaB [PA3013] and faoA [PA3014] and PA4994) or (PA1748 and foaB [PA3013] and PA4435 and PA5188) or (PA1748 and foaB [PA3013] and PA4994 and PA5188) or PA1748 and (faoA [PA3014] and PA3454 and PA4435) or PA1748 and (faoA [PA3014] and PA3454 and PA4994) or (PA1748 and PA3454 and PA4435 and PA5188) or (PA1748 and PA3454 and PA4994 and PA5188) or PA1821 and (PA2550 and PA2940 and faoA [PA3014]) or (PA1821 and PA2550 and PA2940 and PA5188) or PA1821 and (PA2550 and foaB [PA3013] and faoA [PA3014]) or (PA1821 and PA2550 and foaB [PA3013] and PA5188) or PA1821 and (PA2550 and faoA [PA3014] and PA3454) or (PA1821 and PA2550 and PA3454 and PA5188) or PA1821 and (PA2815 and PA2940 and faoA [PA3014]) or (PA1821 and PA2815 and PA2940 and PA5188) or PA1821 and (PA2815 and foaB [PA3013] and faoA [PA3014]) or (PA1821 and PA2815 and foaB [PA3013] and PA5188) or PA1821 and (PA2815 and faoA [PA3014] and PA3454) or (PA1821 and PA2815 and PA3454 and PA5188) or PA1821 and (PA2940 and faoA [PA3014] and PA4435) or PA1821 and (PA2940 and faoA [PA3014] and PA4994) or (PA1821 and PA2940 and PA4435 and PA5188) or (PA1821 and PA2940 and PA4994 and PA5188) or PA1821 and (foaB [PA3013] and faoA [PA3014] and PA4435) or PA1821 and (foaB [PA3013] and faoA [PA3014] and PA4994) or (PA1821 and foaB [PA3013] and PA4435 and PA5188) or (PA1821 and foaB [PA3013] and PA4994 and PA5188) or PA1821 and (faoA [PA3014] and PA3454 and PA4435) or PA1821 and (faoA [PA3014] and PA3454 and PA4994) or (PA1821 and PA3454 and PA4435 and PA5188) or (PA1821 and PA3454 and PA4994 and PA5188) or (PA2550 and PA2767 and PA2940 and faoA [PA3014]) or (PA2550 and PA2767 and PA2940 and PA5188) or (PA2550 and PA2767 and foaB [PA3013] and faoA [PA3014]) or (PA2550 and PA2767 and foaB [PA3013] and PA5188) or (PA2550 and PA2767 and faoA [PA3014] and PA3454) or (PA2550 and PA2767 and PA3454 and PA5188) or (PA2550 and PA2841 and PA2940 and faoA [PA3014]) or (PA2550 and PA2841 and PA2940 and PA5188) or (PA2550 and PA2841 and foaB [PA3013] and faoA [PA3014]) or (PA2550 and PA2841 and foaB [PA3013] and PA5188) or (PA2550 and PA2841 and faoA [PA3014] and PA3454) or (PA2550 and PA2841 and PA3454 and PA5188) or (PA2550 and PA2940 and faoA [PA3014]) and PA3426 or (PA2550 and PA2940 and faoA [PA3014]) and PA4330 or (PA2550 and PA2940 and faoA [PA3014]) and PA5188 or (PA2550 and PA2940 and PA3426 and PA5188) or (PA2550 and PA2940 and PA4330 and PA5188) or (PA2550 and foaB [PA3013] and faoA [PA3014]) and PA3426 or (PA2550 and foaB [PA3013] and faoA [PA3014]) and PA4330 or (PA2550 and foaB [PA3013] and faoA [PA3014]) and PA5188 or (PA2550 and foaB [PA3013] and PA3426 and PA5188) or (PA2550 and foaB [PA3013] and PA4330 and PA5188) or (PA2550 and faoA [PA3014] and PA3426 and PA3454) or (PA2550 and faoA [PA3014] and PA3454) and PA4330 or (PA2550 and faoA [PA3014] and PA3454) and PA5188 or (PA2550 and PA3426 and PA3454 and PA5188) or (PA2550 and PA3454 and PA4330 and PA5188) or PA2767 and (PA2815 and PA2940 and faoA [PA3014]) or (PA2767 and PA2815 and PA2940 and PA5188) or PA2767 and (PA2815 and foaB [PA3013] and faoA [PA3014]) or (PA2767 and PA2815 and foaB [PA3013] and PA5188) or PA2767 and (PA2815 and faoA [PA3014] and PA3454) or (PA2767 and PA2815 and PA3454 and PA5188) or PA2767 and (PA2940 and faoA [PA3014] and PA4435) or PA2767 and (PA2940 and faoA [PA3014] and PA4994) or (PA2767 and PA2940 and PA4435 and PA5188) or (PA2767 and PA2940 and PA4994 and PA5188) or PA2767 and (foaB [PA3013] and faoA [PA3014] and PA4435) or PA2767 and (foaB [PA3013] and faoA [PA3014] and PA4994) or (PA2767 and foaB [PA3013] and PA4435 and PA5188) or (PA2767 and foaB [PA3013] and PA4994 and PA5188) or PA2767 and (faoA [PA3014] and PA3454 and PA4435) or PA2767 and (faoA [PA3014] and PA3454 and PA4994) or (PA2767 and PA3454 and PA4435 and PA5188) or (PA2767 and PA3454 and PA4994 and PA5188) or (PA2815 and PA2841 and PA2940 and faoA [PA3014]) or (PA2815 and PA2841 and PA2940 and PA5188) or (PA2815 and PA2841 and foaB [PA3013] and faoA [PA3014]) or (PA2815 and PA2841 and foaB [PA3013] and PA5188) or (PA2815 and PA2841 and faoA [PA3014] and PA3454) or (PA2815 and PA2841 and PA3454 and PA5188) or (PA2815 and PA2940 and faoA [PA3014]) and PA3426 or (PA2815 and PA2940 and faoA [PA3014]) and PA4330 or (PA2815 and PA2940 and faoA [PA3014]) and PA5188 or (PA2815 and PA2940 and PA3426 and PA5188) or (PA2815 and PA2940 and PA4330 and PA5188) or (PA2815 and foaB [PA3013] and faoA [PA3014]) and PA3426 or (PA2815 and foaB [PA3013] and faoA [PA3014]) and PA4330 or (PA2815 and foaB [PA3013] and faoA [PA3014]) and PA5188 or (PA2815 and foaB [PA3013] and PA3426 and PA5188) or (PA2815 and foaB [PA3013] and PA4330 and PA5188) or (PA2815 and faoA [PA3014] and PA3426 and PA3454) or (PA2815 and faoA [PA3014] and PA3454) and PA4330 or (PA2815 and faoA [PA3014] and PA3454) and PA5188 or (PA2815 and PA3426 and PA3454 and PA5188) or (PA2815 and PA3454 and PA4330 and PA5188) or PA2841 and (PA2940 and faoA [PA3014] and PA4435) or PA2841 and (PA2940 and faoA [PA3014] and PA4994) or (PA2841 and PA2940 and PA4435 and PA5188) or (PA2841 and PA2940 and PA4994 and PA5188) or PA2841 and (foaB [PA3013] and faoA [PA3014] and PA4435) or PA2841 and (foaB [PA3013] and faoA [PA3014] and PA4994) or (PA2841 and foaB [PA3013] and PA4435 and PA5188) or (PA2841 and foaB [PA3013] and PA4994 and PA5188) or PA2841 and (faoA [PA3014] and PA3454 and PA4435) or PA2841 and (faoA [PA3014] and PA3454 and PA4994) or (PA2841 and PA3454 and PA4435 and PA5188) or (PA2841 and PA3454 and PA4994 and PA5188) or (PA2940 and faoA [PA3014] and PA3426 and PA4435) or (PA2940 and faoA [PA3014] and PA3426 and PA4994) or (PA2940 and faoA [PA3014] and PA4330 and PA4435) or (PA2940 and faoA [PA3014] and PA4330 and PA4994) or (PA2940 and faoA [PA3014] and PA4435) and PA5188 or (PA2940 and faoA [PA3014] and PA4994) and PA5188 or (PA2940 and PA3426 and PA4435 and PA5188) or (PA2940 and PA3426 and PA4994 and PA5188) or (PA2940 and PA4330 and PA4435 and PA5188) or (PA2940 and PA4330 and PA4994 and PA5188) or (foaB [PA3013] and faoA [PA3014] and PA3426 and PA4435) or (foaB [PA3013] and faoA [PA3014] and PA3426 and PA4994) or (foaB [PA3013] and faoA [PA3014] and PA4330 and PA4435) or (foaB [PA3013] and faoA [PA3014] and PA4330 and PA4994) or (foaB [PA3013] and faoA [PA3014] and PA4435) and PA5188 or (foaB [PA3013] and faoA [PA3014] and PA4994) and PA5188 or (foaB [PA3013] and PA3426 and PA4435 and PA5188) or (foaB [PA3013] and PA3426 and PA4994 and PA5188) or (foaB [PA3013] and PA4330 and PA4435 and PA5188) or (foaB [PA3013] and PA4330 and PA4994 and PA5188) or (faoA [PA3014] and PA3426 and PA3454 and PA4435) or (faoA [PA3014] and PA3426 and PA3454 and PA4994) or (faoA [PA3014] and PA3454 and PA4330 and PA4435) or (faoA [PA3014] and PA3454 and PA4330 and PA4994) or (faoA [PA3014] and PA3454 and PA4435) and PA5188 or (faoA [PA3014] and PA3454 and PA4994) and PA5188 or (PA3426 and PA3454 and PA4435 and PA5188) or (PA3426 and PA3454 and PA4994 and PA5188) or (PA3454 and PA4330 and PA4435 and PA5188) or (PA3454 and PA4330 and PA4994 and PA5188)
   Note: PROTEIN_ASSOCIATION: (PA0879 or PA1187 or PA1535 or PA2550 or PA4435 or PA4994 or PA2815) and (PA0744 or PA0745 or PA1021 or PA1240 or PA1629 or PA1737 or PA1748 or PA1821 or PA2767 or PA2841 or FaoA or PA3426 or PA4330) and (PA1737 or FaoA or PA5188) and (PA2940 or FoaB or PA3454)
PROTEIN_CLASS: 2.3.1.16|1.1.1.35|4.2.1.17|1.3.8.7|1.3.99.-
SOURCE: Curation
DGR: null
DGR_ERROR: null
KEGG: null
METACYC: null
BIGG: null
IMO1056: null
KEGG_PATHWAY: null
METACYC_PATHWAY: null
MODELSEED_PATHWAY: null
REFERENCES: null